Cell Envelope Biosynthesis in Bacillus subtilis subsp. subtilis str. 168
Subsystem of cl2-3c_transposed_filled_constrained (YahyaFarooqi/AntiGEM), a genome-scale metabolic model of Bacillus subtilis subsp. subtilis str. 168. It holds 17 reactions and 18 genes.
The model file names no subsystems; reactions are grouped by the subsystem or pathway that their identifiers have in BiGG, VMH, KEGG or MetaCyc, so a group may be only a fragment of its pathway.

reaction | equation | compartment | EC | gene rule | PMID
D-alanine-D-alanine ligase (reversible) | 2 D-Alanine + ATP => ADP + D-Alanyl-D-alanine + H+ + Phosphate | cytosol | 6.3.2.4 | ddlA | -
UDP-N-acetylmuramoyl-L-alanyl-D-glutamyl-meso-2,6-diaminopimeloyl-D-alanyl-D-alanine synthetase | D-Alanyl-D-alanine + ATP + UDP-N-acetylmuramoyl-L-alanyl-D-gamma-glutamyl-meso-2,6-diaminopimelate => ADP + H+ + Phosphate + UDP-N-acetylmuramoyl-L-alanyl-D-glutamyl-meso-2,6-diaminopimeloyl-D-alanyl-D-alanine | cytosol | 6.3.2.10 | murF | -
Phospho-N-acetylmuramoyl-pentapeptide-transferase (meso-2,6-diaminopimelate) | Undecaprenyl phosphate + UDP-N-acetylmuramoyl-L-alanyl-D-glutamyl-meso-2,6-diaminopimeloyl-D-alanyl-D-alanine => Undecaprenyl-diphospho-N-acetylmuramoyl-L-alanyl-D-glutamyl-meso-2,6-diaminopimeloyl-D-alanyl-D-alanine + UMP | cytosol | 2.7.8.13 | mraY | -
UDP-N-acetylglucosamine-N-acetylmuramyl-(pentapeptide)pyrophosphoryl-undecaprenol N-acetylglucosamine transferase | UDP-N-acetyl-D-glucosamine + Undecaprenyl-diphospho-N-acetylmuramoyl-L-alanyl-D-glutamyl-meso-2,6-diaminopimeloyl-D-alanyl-D-alanine => H+ + Undecaprenyl-diphospho-N-acetylmuramoyl-(N-acetylglucosamine)-L-ala-D-glu-meso-2,6-diaminopimeloyl-D-ala-D-ala + UDP | cytosol | 2.4.1.227 | murG | -
UTP-glucose-1-phosphate uridylyltransferase (irreversible) | D-Glucose 1-phosphate + H+ + UTP => Diphosphate + UDPglucose | cytosol | 2.7.7.9, 2.7.7.64 | gtaB | -
Glutamine-fructose-6-phosphate transaminase | D-Fructose 6-phosphate + L-Glutamine => D-Glucosamine 6-phosphate + L-Glutamate | cytosol | 2.6.1.16 | glmS | -
Phosphoglucosamine mutase | D-Glucosamine 6-phosphate => D-Glucosamine 1-phosphate | cytosol | 5.4.2.10 | glmM | -
Glucosamine-1-phosphate N-acetyltransferase | Acetyl-CoA + D-Glucosamine 1-phosphate => N-Acetyl-D-glucosamine 1-phosphate + Coenzyme A + H+ | cytosol | 2.3.1.4, 2.3.1.157 | glmU | -
UDP-N-acetylglucosamine diphosphorylase | N-Acetyl-D-glucosamine 1-phosphate + H+ + UTP => Diphosphate + UDP-N-acetyl-D-glucosamine | cytosol | 2.7.7.23 | glmU | -
UDP-N-acetylglucosamine 2-epimerase | UDP-N-acetyl-D-glucosamine => UDP-N-acetyl-D-mannosamine | cytosol | 5.1.3.14 | mnaA | -
UDP-N-acetylglucosamine 1-carboxyvinyltransferase | Phosphoenolpyruvate + UDP-N-acetyl-D-glucosamine => Phosphate + UDP-N-acetyl-3-O-(1-carboxyvinyl)-D-glucosamine | cytosol | 2.5.1.7 | murAA or murAB | -
UDP-N-acetylenolpyruvoylglucosamine reductase | H+ + Nicotinamide adenine dinucleotide phosphate - reduced + UDP-N-acetyl-3-O-(1-carboxyvinyl)-D-glucosamine => Nicotinamide adenine dinucleotide phosphate + UDP-N-acetylmuramate | cytosol | 1.3.1.98 | murB | -
UDP-N-acetylmuramoyl-L-alanine synthetase | L-Alanine + ATP + UDP-N-acetylmuramate => ADP + H+ + Phosphate + UDP-N-acetylmuramoyl-L-alanine | cytosol | 6.3.2.8 | murC | -
UDP-N-acetylmuramoyl-L-alanyl-D-glutamate synthetase | ATP + D-Glutamate + UDP-N-acetylmuramoyl-L-alanine => ADP + H+ + Phosphate + UDP-N-acetylmuramoyl-L-alanyl-D-glutamate | cytosol | 6.3.2.9 | murD | -
UDP-N-acetylmuramoyl-L-alanyl-D-glutamyl-meso-2,6-diaminopimelate synthetase | Meso-2,6-Diaminoheptanedioate + ATP + UDP-N-acetylmuramoyl-L-alanyl-D-glutamate => ADP + H+ + Phosphate + UDP-N-acetylmuramoyl-L-alanyl-D-gamma-glutamyl-meso-2,6-diaminopimelate | cytosol | 6.3.2.13 | murE | -
Glutamate racemase | L-Glutamate => D-Glutamate | cytosol | 5.1.1.3 | murI or rcmE | -
Undecaprenyl-diphosphatase | H2O + Undecaprenyl diphosphate => H+ + Phosphate + Undecaprenyl phosphate | cytosol | - | uppP | -